Biosynthesis of cofactors - Selenomonas sp. oral taxon 136
KEGG pathway selo01240
Organism: Selenomonas sp. oral taxon 136 (Prokaryotes > Bacteria > other Bacillota > Selenomonas)
Projected from a reference pathway through KEGG orthologs, so not all of it need apply to this organism.
Class: Pathway map

Cobalamin biosynthesis, anaerobic, uroporphyrinogen III => sirohydrochlorin => cobyrinate a,c-diamide (module M00924, complete in this genome):
(1) Uroporphyrinogen III => Precorrin 2. 2 S-Adenosyl-L-methionine + Uroporphyrinogen III <=> 2 S-Adenosyl-L-homocysteine + Precorrin 2 (R03194, EC 2.1.1.107). Catalysed by uroporphyrinogen III methyltransferase / synthase: AXE86_00100.
(2) Precorrin 2 => Sirohydrochlorin. Precorrin 2 + NAD+ <=> Sirohydrochlorin + NADH + H+ (R03947, EC 1.3.1.76). Catalysed by precorrin-2 dehydrogenase: AXE86_00115.
(3) Sirohydrochlorin => Cobalt-sirohydrochlorin. Sirohydrochlorin + Cobalt ion <=> Cobalt-sirohydrochlorin + 2 H+ (R05807, EC 4.99.1.3). Catalysed by sirohydrochlorin cobaltochelatase: AXE86_02145.
(4) Cobalt-sirohydrochlorin => Cobalt-factor III. Cobalt-sirohydrochlorin + S-Adenosyl-L-methionine <=> Cobalt-factor III + S-Adenosyl-L-homocysteine (R05808, EC 2.1.1.151). Catalysed by precorrin-2/cobalt-factor-2 C20-methyltransferase: AXE86_04435.
(5) Cobalt-factor III => Cobalt-precorrin 4. S-Adenosyl-L-methionine + Cobalt-factor III + Reduced acceptor <=> S-Adenosyl-L-homocysteine + Cobalt-precorrin 4 + Acceptor (R11580, EC 2.1.1.272). Catalysed by precorrin-3B C17-methyltransferase / cobalt-factor III methyltransferase: cbiH (AXE86_09980).
(6) Cobalt-precorrin 4 => Cobalt-precorrin 5A. Cobalt-precorrin 4 + S-Adenosyl-L-methionine <=> Cobalt-precorrin 5A + S-Adenosyl-L-homocysteine (R05810, EC 2.1.1.271). Catalysed by precorrin-4/cobalt-precorrin-4 C11-methyltransferase: cbiF (AXE86_09970).
(7) Cobalt-precorrin 5A => Cobalt-precorrin 5B. Cobalt-precorrin 5A + H2O <=> Cobalt-precorrin 5B + Acetaldehyde (R07772, EC 3.7.1.12). Catalysed by cobalt-precorrin 5A hydrolase: AXE86_09975.
(8) Cobalt-precorrin 5B => Cobalt-precorrin 6. Cobalt-precorrin 5B + S-Adenosyl-L-methionine <=> Cobalt-precorrin 6 + S-Adenosyl-L-homocysteine (R07773, EC 2.1.1.195). Catalysed by cobalt-precorrin-5B (C1)-methyltransferase: AXE86_09955.
(9) Cobalt-precorrin 6 => Cobalt-dihydro-precorrin 6. Cobalt-precorrin 6 + NADH + H+ <=> Cobalt-dihydro-precorrin 6 + NAD+ (R05812, EC 1.3.1.106). Catalysed by precorrin-6A/cobalt-precorrin-6A reductase: AXE86_09985.
(10) Cobalt-dihydro-precorrin 6 => Cobalt-precorrin 7. Cobalt-dihydro-precorrin 6 + S-Adenosyl-L-methionine <=> Cobalt-precorrin 7 + S-Adenosyl-L-homocysteine + CO2 (R07774, EC 2.1.1.196). Catalysed by cobalt-precorrin-6B (C15)-methyltransferase: AXE86_09965.
(11) Cobalt-precorrin 7 => Cobalt-precorrin 8. Cobalt-precorrin 7 + S-Adenosyl-L-methionine <=> Cobalt-precorrin 8 + S-Adenosyl-L-homocysteine (R07775, EC 2.1.1.289). Catalysed by cobalt-precorrin-7 (C5)-methyltransferase: AXE86_09960.
(12) Cobalt-precorrin 8 <=> Cobyrinate (R05814, EC 5.4.99.60). Catalysed by precorrin-8X/cobalt-precorrin-8 methylmutase: AXE86_09990.
(13) Cobyrinate => Cob(II)yrinate a,c diamide. Cobyrinate + 2 L-Glutamine + 2 ATP + 2 H2O <=> Cob(II)yrinate a,c diamide + 2 L-Glutamate + 2 ADP + 2 Orthophosphate (R05815, EC 6.3.5.11). Catalysed by cobyrinic acid a,c-diamide synthase: AXE86_09995.

Pyrimidine ribonucleotide biosynthesis, UMP => UDP/UTP,CDP/CTP (module M00052, complete in this genome):
(1) UMP <=> UDP. ATP + UMP <=> ADP + UDP (R00158, EC 2.7.4.22). Catalysed by uridylate kinase: pyrH (AXE86_11560).
(2) UDP <=> UTP. ATP + UDP <=> ADP + UTP (R00156, EC 2.7.4.6). Catalysed by nucleoside-diphosphate kinase: AXE86_03205.
(3) UTP => CTP. ATP + UTP + Ammonia <=> ADP + Orthophosphate + CTP (R00571, EC 6.3.4.2). Catalysed by CTP synthase: AXE86_01720. Alternatively: ATP + UTP + L-Glutamine + H2O <=> ADP + Orthophosphate + CTP + L-Glutamate (R00573, EC 6.3.4.2). Catalysed by CTP synthase: AXE86_01720.
(4) CTP <=> CDP. ATP + CDP <=> ADP + CTP (R00570, EC 2.7.4.6). Catalysed by nucleoside-diphosphate kinase: AXE86_03205.

Coenzyme A biosynthesis, pantothenate => CoA (module M00120, complete in this genome):
(1) Pantothenate => D-4'-Phosphopantothenate. ATP + Pantothenate <=> ADP + D-4'-Phosphopantothenate (R03018, EC 2.7.1.33). Catalysed by type III pantothenate kinase: AXE86_01645.
(2) D-4'-Phosphopantothenate => (R)-4'-Phosphopantothenoyl-L-cysteine. CTP + D-4'-Phosphopantothenate + L-Cysteine <=> CMP + Diphosphate + (R)-4'-Phosphopantothenoyl-L-cysteine (R04231, EC 6.3.2.5). Catalysed by phosphopantothenoylcysteine decarboxylase / phosphopantothenate---cysteine ligase: AXE86_03145.
(3) (R)-4'-Phosphopantothenoyl-L-cysteine => Pantetheine 4'-phosphate. (R)-4'-Phosphopantothenoyl-L-cysteine <=> Pantetheine 4'-phosphate + CO2 (R03269, EC 4.1.1.36). Catalysed by phosphopantothenoylcysteine decarboxylase / phosphopantothenate---cysteine ligase: AXE86_03145.
(4) Pantetheine 4'-phosphate => Dephospho-CoA. ATP + Pantetheine 4'-phosphate <=> Diphosphate + Dephospho-CoA (R03035, EC 2.7.7.3). Catalysed by pantetheine-phosphate adenylyltransferase: coaD (AXE86_09730).
(5) Dephospho-CoA => CoA. ATP + Dephospho-CoA <=> ADP + CoA (R00130, EC 2.7.1.24). Catalysed by dephospho-CoA kinase: AXE86_03190.

C1-unit interconversion, prokaryotes (module M00140, complete in this genome):
(1) Tetrahydrofolate => 5,10-Methylenetetrahydrofolate. 5,10-Methylenetetrahydrofolate + Glycine + H2O <=> Tetrahydrofolate + L-Serine (R00945, EC 2.1.2.1). Catalysed by glycine hydroxymethyltransferase: AXE86_02110, AXE86_06355.
(2) 5,10-Methylenetetrahydrofolate <=> 5,10-Methenyltetrahydrofolate. 5,10-Methylenetetrahydrofolate + NADP+ <=> 5,10-Methenyltetrahydrofolate + NADPH (R01220, EC 1.5.1.5). Catalysed by methylenetetrahydrofolate dehydrogenase (NADP+) / methenyltetrahydrofolate cyclohydrolase: AXE86_07730.
(3) 5,10-Methenyltetrahydrofolate <=> 10-Formyltetrahydrofolate. 5,10-Methenyltetrahydrofolate + H2O <=> 10-Formyltetrahydrofolate + H+ (R01655, EC 3.5.4.9). Catalysed by methylenetetrahydrofolate dehydrogenase (NADP+) / methenyltetrahydrofolate cyclohydrolase: AXE86_07730.
(4) 10-Formyltetrahydrofolate => Tetrahydrofolate. Tetrahydrofolate + Formate + ATP <=> ADP + Orthophosphate + 10-Formyltetrahydrofolate (R00943, EC 6.3.4.3). Catalysed by formate--tetrahydrofolate ligase: AXE86_07735.

Heme biosynthesis, archaea, siroheme => heme (module M00847, complete in this genome):
(1) Siroheme => 12,18-Didecarboxysiroheme. Siroheme <=> 12,18-Didecarboxysiroheme + 2 CO2 (R12000, EC 4.1.1.111). Catalysed by siroheme decarboxylase: AXE86_01325, AXE86_01330.
(2) 12,18-Didecarboxysiroheme <=> Fe-coproporphyrin III (R12001). Catalysed by Fe-coproporphyrin III synthase: AXE86_04370.
(3) Fe-coproporphyrin III => Heme. Fe-coproporphyrin III + 2 S-Adenosyl-L-methionine <=> Heme + 2 CO2 + 2 5'-Deoxyadenosine + 2 L-Methionine (R12002, EC 1.3.98.6). Catalysed by AdoMet-dependent heme synthase: AXE86_04365.

Riboflavin biosynthesis, plants and bacteria, GTP => riboflavin/FMN/FAD (module M00125, partly present):
(1) GTP => 2,5-Diamino-6-(5-phospho-D-ribosylamino)pyrimidin-4(3H)-one. GTP + 4 H2O <=> Formate + 2,5-Diamino-6-(5-phospho-D-ribosylamino)pyrimidin-4(3H)-one + 2 Orthophosphate (R00425, EC 3.5.4.25). Catalysed by 3,4-dihydroxy 2-butanone 4-phosphate synthase / GTP cyclohydrolase II: AXE86_03095.
(2) 2,5-Diamino-6-(5-phospho-D-ribosylamino)pyrimidin-4(3H)-one => 5-Amino-6-(5'-phosphoribosylamino)uracil. 2,5-Diamino-6-(5-phospho-D-ribosylamino)pyrimidin-4(3H)-one + H2O <=> 5-Amino-6-(5'-phosphoribosylamino)uracil + Ammonia (R03459, EC 3.5.4.26). Catalysed by diaminohydroxyphosphoribosylaminopyrimidine deaminase / 5-amino-6-(5-phosphoribosylamino)uracil reductase: AXE86_03105.
(3) 5-Amino-6-(5'-phosphoribosylamino)uracil => 5-Amino-6-(5'-phospho-D-ribitylamino)uracil. 5-Amino-6-(5'-phospho-D-ribitylamino)uracil + NADP+ <=> 5-Amino-6-(5'-phosphoribosylamino)uracil + NADPH + H+ (R03458, EC 1.1.1.193). Catalysed by diaminohydroxyphosphoribosylaminopyrimidine deaminase / 5-amino-6-(5-phosphoribosylamino)uracil reductase: AXE86_03105.
(4) 5-Amino-6-(5'-phospho-D-ribitylamino)uracil => 5-Amino-6-(1-D-ribitylamino)uracil. Reaction R07280. No gene is listed for this step.
(5) New starting compound: D-Ribulose 5-phosphate => L-3,4-Dihydroxybutan-2-one 4-phosphate. D-Ribulose 5-phosphate <=> L-3,4-Dihydroxybutan-2-one 4-phosphate + Formate (R07281, EC 4.1.99.12). Catalysed by 3,4-dihydroxy 2-butanone 4-phosphate synthase / GTP cyclohydrolase II: AXE86_03095.
(6) 5-Amino-6-(1-D-ribitylamino)uracil + L-3,4-Dihydroxybutan-2-one 4-phosphate => 6,7-Dimethyl-8-(D-ribityl)lumazine. 5-Amino-6-(1-D-ribitylamino)uracil + L-3,4-Dihydroxybutan-2-one 4-phosphate <=> 6,7-Dimethyl-8-(D-ribityl)lumazine + 2 H2O + Orthophosphate (R04457, EC 2.5.1.78). Catalysed by 6,7-dimethyl-8-ribityllumazine synthase: ribH (AXE86_03085).
(7) 6,7-Dimethyl-8-(D-ribityl)lumazine => Riboflavin. 2 6,7-Dimethyl-8-(D-ribityl)lumazine <=> Riboflavin + 5-Amino-6-(1-D-ribitylamino)uracil (R00066, EC 2.5.1.9). Catalysed by riboflavin synthase: AXE86_03100.
(8) Riboflavin => FMN. ATP + Riboflavin <=> ADP + FMN (R00549, EC 2.7.1.26). Catalysed by riboflavin kinase / FMN adenylyltransferase: AXE86_11315.
(9) FMN => FAD. ATP + FMN <=> Diphosphate + FAD (R00161, EC 2.7.7.2). Catalysed by riboflavin kinase / FMN adenylyltransferase: AXE86_11315.

Cobalamin biosynthesis, cobyrinate a,c-diamide => cobalamin (module M00122, partly present):
(1) Cob(II)yrinate a,c diamide => Adenosyl cobyrinate a,c diamide. 2 ATP + 2 Cob(II)yrinate a,c diamide + [Reduced NADPH---hemoprotein reductase] <=> 2 Triphosphate + 2 Adenosyl cobyrinate a,c diamide + [Oxidized NADPH---hemoprotein reductase] (R12184, EC 2.5.1.17). Catalysed by cob(I)alamin adenosyltransferase: AXE86_03200; cob(I)alamin adenosyltransferase: AXE86_11300, AXE86_11335.
(2) Adenosyl cobyrinate a,c diamide => Adenosyl cobyrinate hexaamide. Adenosyl cobyrinate a,c diamide + 4 L-Glutamine + 4 ATP + 4 H2O <=> Adenosyl cobyrinate hexaamide + 4 L-Glutamate + 4 Orthophosphate + 4 ADP (R05225, EC 6.3.5.10). Catalysed by adenosylcobyric acid synthase: AXE86_10005.
(3) Adenosyl cobyrinate hexaamide => Adenosyl cobinamide. Reaction R07302. No gene is listed for this step.
(4) Adenosyl cobinamide => Adenosyl cobinamide phosphate. Adenosyl cobinamide + ATP <=> Adenosyl cobinamide phosphate + ADP (R05221, EC 2.7.1.156). Catalysed by adenosylcobinamide kinase / adenosylcobinamide-phosphate guanylyltransferase: AXE86_10000. Alternatively: Adenosyl cobinamide + GTP <=> Adenosyl cobinamide phosphate + GDP (R06558, EC 2.7.1.156). Catalysed by adenosylcobinamide kinase / adenosylcobinamide-phosphate guanylyltransferase: AXE86_10000.
(5) Adenosyl cobinamide phosphate => Adenosine-GDP-cobinamide. Adenosyl cobinamide phosphate + GTP <=> Adenosine-GDP-cobinamide + Diphosphate (R05222, EC 2.7.7.62). Catalysed by adenosylcobinamide kinase / adenosylcobinamide-phosphate guanylyltransferase: AXE86_10000.
(6) New starting compound: Dimethylbenzimidazole => N1-(5-Phospho-alpha-D-ribosyl)-5,6-dimethylbenzimidazole. Nicotinate D-ribonucleotide + Dimethylbenzimidazole <=> Nicotinate + N1-(5-Phospho-alpha-D-ribosyl)-5,6-dimethylbenzimidazole + H+ (R04148, EC 2.4.2.21). Catalysed by nicotinate-nucleotide--dimethylbenzimidazole phosphoribosyltransferase: AXE86_00830.
(7) N1-(5-Phospho-alpha-D-ribosyl)-5,6-dimethylbenzimidazole => alpha-Ribazole. N1-(5-Phospho-alpha-D-ribosyl)-5,6-dimethylbenzimidazole + H2O <=> alpha-Ribazole + Orthophosphate (R04594, EC 3.1.3.73). Catalysed by alpha-ribazole phosphatase: AXE86_10025.
(8) Adenosine-GDP-cobinamide + alpha-Ribazole => Cobamide coenzyme. Cobamide coenzyme + GMP <=> Adenosine-GDP-cobinamide + alpha-Ribazole (R05223, EC 2.7.8.26). Catalysed by adenosylcobinamide-GDP ribazoletransferase: AXE86_10015.

Cobalamin biosynthesis, aerobic, uroporphyrinogen III => precorrin 2 => cobyrinate a,c-diamide (module M00925, partly present):
(1) Uroporphyrinogen III => Precorrin 2. Reaction R03194 (AXE86_00100), as in step 1 of module M00924.
(2) Precorrin 2 => Precorrin 3A. S-Adenosyl-L-methionine + Precorrin 2 <=> S-Adenosyl-L-homocysteine + Precorrin 3A + H+ (R03948, EC 2.1.1.130). Catalysed by precorrin-2/cobalt-factor-2 C20-methyltransferase: AXE86_04435.
(3) Precorrin 3A => Precorrin 3B. Reaction R05217. No gene is listed for this step.
(4) Precorrin 3B => Precorrin 4. S-Adenosyl-L-methionine + Precorrin 3B <=> S-Adenosyl-L-homocysteine + Precorrin 4 (R05180, EC 2.1.1.131). Catalysed by precorrin-3B C17-methyltransferase / cobalt-factor III methyltransferase: cbiH.
(5) Precorrin 4 => Precorrin 5. S-Adenosyl-L-methionine + Precorrin 4 <=> S-Adenosyl-L-homocysteine + Precorrin 5 (R05181, EC 2.1.1.133). Catalysed by precorrin-4/cobalt-precorrin-4 C11-methyltransferase: cbiF.
(6) Precorrin 5 => Precorrin 6X. Reaction R05219. No gene is listed for this step.
(7) Precorrin 6X => Precorrin 6Y. Precorrin 6Y + NADP+ <=> Precorrin 6X + NADPH + H+ (R05150, EC 1.3.1.54). Catalysed by precorrin-6A/cobalt-precorrin-6A reductase: AXE86_09985.
(8) Precorrin 6Y => Precorrin 8X. Reaction R05149. No gene is listed for this step.
(9) Precorrin 8X <=> Hydrogenobyrinate (R05177, EC 5.4.99.61). Catalysed by precorrin-8X/cobalt-precorrin-8 methylmutase: AXE86_09990.
(10) Hydrogenobyrinate => Hydrogenobyrinate a,c diamide. Hydrogenobyrinate + 2 L-Glutamine + 2 ATP + 2 H2O <=> Hydrogenobyrinate a,c diamide + 2 Orthophosphate + 2 L-Glutamate + 2 ADP (R05224, EC 6.3.5.9). Catalysed by cobyrinic acid a,c-diamide synthase: AXE86_09995.
(11) Hydrogenobyrinate a,c diamide => Cob(II)yrinate a,c diamide. Hydrogenobyrinate a,c diamide + Cobalt ion + ATP + H2O <=> Cob(II)yrinate a,c diamide + Orthophosphate + ADP + H+ (R05227, EC 6.6.1.2). Catalysed by cobaltochelatase CobN: AXE86_01950.

Heme biosynthesis, plants and bacteria, glutamate => heme (module M00121, partly present):
(1) L-Glutamate => L-Glutamyl-tRNA(Glu). tRNA(Glu) + L-Glutamate + ATP <=> L-Glutamyl-tRNA(Glu) + Diphosphate + AMP (R05578, EC 6.1.1.17). Catalysed by glutamyl-tRNA synthetase: AXE86_08115.
(2) L-Glutamyl-tRNA(Glu) => (S)-4-Amino-5-oxopentanoate. L-Glutamyl-tRNA(Glu) + NADPH + H+ <=> (S)-4-Amino-5-oxopentanoate + tRNA(Glu) + NADP+ (R04109, EC 1.2.1.70). Catalysed by glutamyl-tRNA reductase: AXE86_00110.
(3) (S)-4-Amino-5-oxopentanoate => 5-Aminolevulinate. 5-Aminolevulinate <=> (S)-4-Amino-5-oxopentanoate (R02272, EC 5.4.3.8). Catalysed by glutamate-1-semialdehyde 2,1-aminomutase: AXE86_00090.
(4) 5-Aminolevulinate => Porphobilinogen. 2 5-Aminolevulinate <=> Porphobilinogen + 2 H2O (R00036, EC 4.2.1.24). Catalysed by porphobilinogen synthase: AXE86_00095.
(5) Porphobilinogen => Hydroxymethylbilane. 4 Porphobilinogen + H2O <=> Hydroxymethylbilane + 4 Ammonia (R00084, EC 2.5.1.61). Catalysed by hydroxymethylbilane synthase: AXE86_00105.
(6) Hydroxymethylbilane => Uroporphyrinogen III. Hydroxymethylbilane <=> Uroporphyrinogen III + H2O (R03165, EC 4.2.1.75). Catalysed by uroporphyrinogen III methyltransferase / synthase: AXE86_00100.
(7) Uroporphyrinogen III => Coproporphyrinogen III. Uroporphyrinogen III <=> Coproporphyrinogen III + 4 CO2 (R03197, EC 4.1.1.37). Catalysed by uroporphyrinogen decarboxylase: AXE86_03710.
(8) Coproporphyrinogen III => Protoporphyrinogen IX. Reaction R03220 or R06895. No gene is listed for this step.
(9) Protoporphyrinogen IX => Protoporphyrin. Reaction R03222 or R09489 or R12605. No gene is listed for this step.
(10) Protoporphyrin => Heme. Reaction R00310. No gene is listed for this step.

De novo pyrimidine biosynthesis, glutamine (+ PRPP) => UMP (module M00051, partly present):
(1) L-Glutamine => Carbamoyl phosphate. 2 ATP + L-Glutamine + HCO3- + H2O <=> 2 ADP + Orthophosphate + L-Glutamate + Carbamoyl phosphate (R00575, EC 6.3.5.5). Catalysed by carbamoyl-phosphate synthase large subunit: AXE86_00635; carbamoyl-phosphate synthase small subunit: AXE86_00640.
(2) Carbamoyl phosphate => N-Carbamoyl-L-aspartate. Carbamoyl phosphate + L-Aspartate <=> Orthophosphate + N-Carbamoyl-L-aspartate (R01397, EC 2.1.3.2). Catalysed by aspartate carbamoyltransferase catalytic subunit: AXE86_00650.
(3) N-Carbamoyl-L-aspartate => (S)-Dihydroorotate. (S)-Dihydroorotate + H2O <=> N-Carbamoyl-L-aspartate (R01993, EC 3.5.2.3). Catalysed by dihydroorotase: AXE86_00645.
(4) (S)-Dihydroorotate => Orotate. (S)-Dihydroorotate + NAD+ <=> Orotate + H+ + NADH (R01869, EC 1.3.1.14). Catalysed by dihydroorotate dehydrogenase electron transfer subunit: AXE86_00630; dihydroorotate dehydrogenase (NAD+) catalytic subunit: AXE86_00625.
(5) Orotate + 5-Phospho-alpha-D-ribose 1-diphosphate => Orotidine 5'-phosphate. Orotidine 5'-phosphate + Diphosphate <=> Orotate + 5-Phospho-alpha-D-ribose 1-diphosphate (R01870, EC 2.4.2.10). Catalysed by orotate phosphoribosyltransferase: AXE86_10420.
(6) Orotidine 5'-phosphate => UMP. Orotidine 5'-phosphate <=> UMP + CO2 (R00965, EC 4.1.1.23). Catalysed by orotidine-5'-phosphate decarboxylase: AXE86_10415.

Pimeloyl-ACP biosynthesis, BioC-BioH pathway, malonyl-ACP => pimeloyl-ACP (module M00572, partly present):
(1) Malonyl-[acyl-carrier protein] => Malonyl-[acp] methyl ester. Reaction R09543. No gene is listed for this step.
(2) Malonyl-[acp] methyl ester => 3-Ketoglutaryl-[acp] methyl ester. Malonyl-[acp] methyl ester + Malonyl-[acyl-carrier protein] <=> 3-Ketoglutaryl-[acp] methyl ester + CO2 + Acyl-carrier protein (R10115, EC 2.3.1.179). Catalysed by 3-oxoacyl-[acyl-carrier-protein] synthase II: AXE86_09785.
(3) 3-Ketoglutaryl-[acp] methyl ester => 3-Hydroxyglutaryl-[acp] methyl ester. 3-Ketoglutaryl-[acp] methyl ester + NADPH + H+ <=> 3-Hydroxyglutaryl-[acp] methyl ester + NADP+ (R10116, EC 1.1.1.100). Catalysed by 3-oxoacyl-[acyl-carrier protein] reductase: AXE86_09055, AXE86_09770.
(4) 3-Hydroxyglutaryl-[acp] methyl ester => Enoylglutaryl-[acp] methyl ester. 3-Hydroxyglutaryl-[acp] methyl ester <=> Enoylglutaryl-[acp] methyl ester + H2O (R10117, EC 4.2.1.59). Catalysed by 3-hydroxyacyl-[acyl-carrier-protein] dehydratase: AXE86_03335.
(5) Enoylglutaryl-[acp] methyl ester => Glutaryl-[acp] methyl ester. Reaction R10118. No gene is listed for this step.
(6) Glutaryl-[acp] methyl ester => 3-Ketopimeloyl-[acp] methyl ester. Glutaryl-[acp] methyl ester + Malonyl-[acyl-carrier protein] <=> 3-Ketopimeloyl-[acp] methyl ester + CO2 + Acyl-carrier protein (R10119, EC 2.3.1.179). Catalysed by 3-oxoacyl-[acyl-carrier-protein] synthase II: AXE86_09785.
(7) 3-Ketopimeloyl-[acp] methyl ester => 3-Hydroxypimeloyl-[acp] methyl ester. 3-Ketopimeloyl-[acp] methyl ester + NADPH + H+ <=> 3-Hydroxypimeloyl-[acp] methyl ester + NADP+ (R10120, EC 1.1.1.100). Catalysed by 3-oxoacyl-[acyl-carrier protein] reductase: AXE86_09055, AXE86_09770.
(8) 3-Hydroxypimeloyl-[acp] methyl ester => Enoylpimeloyl-[acp] methyl ester. 3-Hydroxypimeloyl-[acp] methyl ester <=> Enoylpimeloyl-[acp] methyl ester + H2O (R10121, EC 4.2.1.59). Catalysed by 3-hydroxyacyl-[acyl-carrier-protein] dehydratase: AXE86_03335.
(9) Enoylpimeloyl-[acp] methyl ester => Pimeloyl-[acyl-carrier protein] methyl ester. Reaction R10122. No gene is listed for this step.
(10) Pimeloyl-[acyl-carrier protein] methyl ester => Pimeloyl-[acyl-carrier protein]. Reaction R09725. No gene is listed for this step.

Molybdenum cofactor biosynthesis, GTP => molybdenum cofactor (module M00880, partly present):
(1) GTP => (8S)-3',8-Cyclo-7,8-dihydroguanosine 5'-triphosphate. GTP + S-Adenosyl-L-methionine + Reduced acceptor <=> (8S)-3',8-Cyclo-7,8-dihydroguanosine 5'-triphosphate + 5'-Deoxyadenosine + L-Methionine + Acceptor (R09394, EC 4.1.99.22). Catalysed by GTP 3',8-cyclase: AXE86_03770.
(2) (8S)-3',8-Cyclo-7,8-dihydroguanosine 5'-triphosphate => Precursor Z. (8S)-3',8-Cyclo-7,8-dihydroguanosine 5'-triphosphate + H2O <=> Precursor Z + Diphosphate (R11372, EC 4.6.1.17). Catalysed by cyclic pyranopterin monophosphate synthase: AXE86_03785.
(3) Precursor Z => Molybdopterin. Reaction R09395. No gene is listed for this step.
(4) Molybdopterin => Adenylated molybdopterin. ATP + Molybdopterin <=> Diphosphate + Adenylated molybdopterin (R09726, EC 2.7.7.75). Catalysed by molybdopterin adenylyltransferase: AXE86_03765.
(5) Adenylated molybdopterin => Molybdoenzyme molybdenum cofactor. Adenylated molybdopterin + Molybdate <=> Molybdoenzyme molybdenum cofactor + AMP + H2O (R09735, EC 2.10.1.1). Catalysed by molybdopterin molybdotransferase: AXE86_03775.

Adenine ribonucleotide biosynthesis, IMP => ADP,ATP (module M00049, partly present):
(1) IMP => N6-(1,2-Dicarboxyethyl)-AMP. GTP + IMP + L-Aspartate <=> GDP + Orthophosphate + N6-(1,2-Dicarboxyethyl)-AMP (R01135, EC 6.3.4.4). Catalysed by adenylosuccinate synthase: AXE86_06970.
(2) N6-(1,2-Dicarboxyethyl)-AMP => AMP. N6-(1,2-Dicarboxyethyl)-AMP <=> Fumarate + AMP (R01083, EC 4.3.2.2). Catalysed by adenylosuccinate lyase: AXE86_06975.
(3) AMP => ADP. Reaction R00127 or R00333. No gene is listed for this step.
(4) ADP => ATP. ATP + NDP <=> ADP + Nucleoside triphosphate (R00331, EC 2.7.4.6). Catalysed by nucleoside-diphosphate kinase: AXE86_03205.

Biotin biosynthesis, pimeloyl-ACP/CoA => biotin (module M00123, partly present):
(1) Pimeloyl-[acyl-carrier protein] => 8-Amino-7-oxononanoate. Reaction R10124. No gene is listed for this step.
(2) New starting compound: Pimeloyl-CoA => 8-Amino-7-oxononanoate. Reaction R03210. No gene is listed for this step.
(3) 8-Amino-7-oxononanoate => 7,8-Diaminononanoate. S-Adenosyl-L-methionine + 8-Amino-7-oxononanoate <=> S-Adenosyl-4-methylthio-2-oxobutanoate + 7,8-Diaminononanoate (R03231, EC 2.6.1.62). Catalysed by adenosylmethionine---8-amino-7-oxononanoate aminotransferase: AXE86_07000, AXE86_07005.
(4) 7,8-Diaminononanoate => Dethiobiotin. ATP + 7,8-Diaminononanoate + CO2 <=> ADP + Orthophosphate + Dethiobiotin (R03182, EC 6.3.3.3). Catalysed by dethiobiotin synthetase: AXE86_06995.
(5) Dethiobiotin => Biotin. Dethiobiotin + Sulfur donor + 2 S-Adenosyl-L-methionine + 2 e- + 2 H+ <=> Biotin + 2 L-Methionine + 2 5'-Deoxyadenosine (R01078, EC 2.8.1.6). Catalysed by biotin synthase: AXE86_02545.

Menaquinone biosynthesis, modified futalosine pathway (module M00931, partly present):
(1) Chorismate => 3-[(1-Carboxyvinyl)oxy]benzoate. Chorismate <=> 3-[(1-Carboxyvinyl)oxy]benzoate + H2O (R10666, EC 4.2.1.151). Catalysed by chorismate dehydratase: AXE86_06315.
(2) 3-[(1-Carboxyvinyl)oxy]benzoate => 6-Amino-6-deoxyfutalosine. S-Adenosyl-L-methionine + 3-[(1-Carboxyvinyl)oxy]benzoate + H2O <=> 6-Amino-6-deoxyfutalosine + L-Methionine + HCO3- (R10667, EC 2.5.1.120). Catalysed by aminodeoxyfutalosine synthase: AXE86_04795, AXE86_04855.
(3) 6-Amino-6-deoxyfutalosine => Dehypoxanthine futalosine. Reaction R10668. No gene is listed for this step.
(4) Dehypoxanthine futalosine => Cyclic dehypoxanthine futalosine. Dehypoxanthine futalosine + S-Adenosyl-L-methionine <=> Cyclic dehypoxanthine futalosine + 5'-Deoxyadenosine + L-Methionine (R08588, EC 1.21.98.1). Catalysed by cyclic dehypoxanthinyl futalosine synthase: AXE86_04790.
(5) Cyclic dehypoxanthine futalosine => 1,4-Dihydroxy-6-naphthoate. Reaction R08589. No gene is listed for this step.

Further reactions:
  4-Amino-2-methyl-5-(phosphooxymethyl)pyrimidine => 4-Amino-5-hydroxymethyl-2-methylpyrimidine diphosphate. ATP + 4-Amino-2-methyl-5-(phosphooxymethyl)pyrimidine <=> ADP + 4-Amino-5-hydroxymethyl-2-methylpyrimidine diphosphate (R04509, EC 2.7.4.7). Catalysed by hydroxymethylpyrimidine/phosphomethylpyrimidine kinase: AXE86_04940, AXE86_09565.
  4-Amino-5-hydroxymethyl-2-methylpyrimidine diphosphate + 2-(2-Carboxy-4-methylthiazol-5-yl)ethyl phosphate => Thiamin monophosphate. 4-Amino-5-hydroxymethyl-2-methylpyrimidine diphosphate + 2-(2-Carboxy-4-methylthiazol-5-yl)ethyl phosphate <=> Thiamin monophosphate + Diphosphate + CO2 (R10712, EC 2.5.1.3). Catalysed by thiamine-phosphate pyrophosphorylase: AXE86_09560.
  4-Hydroxybenzoate + all-trans-Polyprenyl diphosphate => 4-Hydroxy-3-polyprenylbenzoate. all-trans-Polyprenyl diphosphate + 4-Hydroxybenzoate <=> 4-Hydroxy-3-polyprenylbenzoate + Diphosphate (R05000, EC 2.5.1.39). Catalysed by 4-hydroxybenzoate polyprenyltransferase: AXE86_07725.
  4-Hydroxy-3-polyprenylbenzoate => 2-Polyprenylphenol. 2-Polyprenylphenol + CO2 <=> 4-Hydroxy-3-polyprenylbenzoate (R04985, EC 4.1.1.98). Catalysed by 4-hydroxy-3-polyprenylbenzoate decarboxylase: AXE86_07720; flavin prenyltransferase: AXE86_03640.
  Nicotinate D-ribonucleotide => Deamino-NAD+. ATP + Nicotinate D-ribonucleotide <=> Diphosphate + Deamino-NAD+ (R03005, EC 2.7.7.18). Catalysed by nicotinate-nucleotide adenylyltransferase: AXE86_10075.
  Deamino-NAD+ => NAD+. ATP + Deamino-NAD+ + L-Glutamine + H2O <=> AMP + Diphosphate + NAD+ + L-Glutamate (R00257, EC 6.3.5.1). Catalysed by NAD+ synthase (glutamine-hydrolysing): AXE86_02825.
  D-Fructose 6-phosphate => D-Mannose 6-phosphate. D-Mannose 6-phosphate <=> D-Fructose 6-phosphate (R00772, EC 5.3.1.8). Catalysed by mannose-6-phosphate isomerase: AXE86_01795.
  7,8-Dihydroneopterin => 6-(Hydroxymethyl)-7,8-dihydropterin. 7,8-Dihydroneopterin <=> Glycolaldehyde + 6-(Hydroxymethyl)-7,8-dihydropterin (R03504, EC 4.1.2.25). Catalysed by 7,8-dihydroneopterin aldolase/epimerase/oxygenase: AXE86_01990.
  6-(Hydroxymethyl)-7,8-dihydropterin => Dihydropteroate. 6-(Hydroxymethyl)-7,8-dihydropterin + 4-Aminobenzoate <=> Dihydropteroate + H2O (R03066, EC 2.5.1.15). Catalysed by dihydropteroate synthase: AXE86_01995.
  6-Hydroxymethyl-7,8-dihydropterin diphosphate => Dihydropteroate. 6-Hydroxymethyl-7,8-dihydropterin diphosphate + 4-Aminobenzoate <=> Diphosphate + Dihydropteroate (R03067, EC 2.5.1.15). Catalysed by dihydropteroate synthase: AXE86_01995.
  Dihydropteroate => Dihydrofolate. ATP + Dihydropteroate + L-Glutamate <=> ADP + Orthophosphate + Dihydrofolate (R02237, EC 6.3.2.12, 6.3.2.17). Catalysed by dihydrofolate synthase / folylpolyglutamate synthase: AXE86_07750.
  D-Glucose 1-phosphate => UDP-glucose. UTP + D-Glucose 1-phosphate <=> Diphosphate + UDP-glucose (R00289, EC 2.7.7.9). Catalysed by UTP--glucose-1-phosphate uridylyltransferase: AXE86_11665.
  2-Oxo-3-hydroxy-4-phosphobutanoate <=> O-Phospho-4-hydroxy-L-threonine. O-Phospho-4-hydroxy-L-threonine + 2-Oxoglutarate <=> 2-Oxo-3-hydroxy-4-phosphobutanoate + L-Glutamate (R05085, EC 2.6.1.52). Catalysed by phosphoserine aminotransferase: AXE86_04655.
  Thiamine => Thiamin diphosphate. ATP + Thiamine <=> AMP + Thiamin diphosphate (R00619, EC 2.7.6.2). Catalysed by thiamine pyrophosphokinase: AXE86_11620.
  L-Valine <=> 3-Methyl-2-oxobutanoic acid. L-Valine + 2-Oxoglutarate <=> 3-Methyl-2-oxobutanoic acid + L-Glutamate (R01214, EC 2.6.1.42). Catalysed by branched-chain amino acid aminotransferase: AXE86_08190.
  8-Amino-7-(carboxyamino)nonanoate => Dethiobiotin. 8-Amino-7-(carboxyamino)nonanoate + ATP <=> Dethiobiotin + ADP + Orthophosphate (R12934, EC 6.3.3.3). Catalysed by dethiobiotin synthetase: AXE86_06995.
  GTP => 7,8-Dihydroneopterin 3'-triphosphate. GTP + H2O <=> 7,8-Dihydroneopterin 3'-triphosphate + Formate (R00424, EC 3.5.4.16). Catalysed by GTP cyclohydrolase IA: AXE86_02000; GTP cyclohydrolase IB: AXE86_01440.
  7,8-Dihydroneopterin 3'-triphosphate => 6-Pyruvoyltetrahydropterin. 7,8-Dihydroneopterin 3'-triphosphate <=> 6-Pyruvoyltetrahydropterin + Triphosphate (R04286, EC 4.2.3.12). Catalysed by 6-pyruvoyltetrahydropterin/6-carboxytetrahydropterin synthase: AXE86_01525.
  4-Methyl-5-(2-phosphooxyethyl)thiazole + 4-Amino-5-hydroxymethyl-2-methylpyrimidine diphosphate => Thiamin monophosphate. 4-Amino-5-hydroxymethyl-2-methylpyrimidine diphosphate + 4-Methyl-5-(2-phosphooxyethyl)thiazole <=> Diphosphate + Thiamin monophosphate (R03223, EC 2.5.1.3). Catalysed by thiamine-phosphate pyrophosphorylase: AXE86_09560.
  NAD+ => NADP+. ATP + NAD+ <=> ADP + NADP+ (R00104, EC 2.7.1.23). Catalysed by NAD+ kinase: AXE86_10335.
  Tetrahydrofolate <=> THF-L-glutamate. ATP + Tetrahydrofolate + L-Glutamate <=> ADP + Orthophosphate + THF-L-glutamate (R00942, EC 6.3.2.17). Catalysed by dihydrofolate synthase / folylpolyglutamate synthase: AXE86_07750.
  4-Amino-5-hydroxymethyl-2-methylpyrimidine => 4-Amino-2-methyl-5-(phosphooxymethyl)pyrimidine. ATP + 4-Amino-5-hydroxymethyl-2-methylpyrimidine <=> ADP + 4-Amino-2-methyl-5-(phosphooxymethyl)pyrimidine (R03471, EC 2.7.1.49). Catalysed by hydroxymethylpyrimidine/phosphomethylpyrimidine kinase: AXE86_04940, AXE86_09565.
  5-(2-Hydroxyethyl)-4-methylthiazole => 4-Methyl-5-(2-phosphooxyethyl)thiazole. ATP + 5-(2-Hydroxyethyl)-4-methylthiazole <=> ADP + 4-Methyl-5-(2-phosphooxyethyl)thiazole (R04448, EC 2.7.1.50). Catalysed by hydroxyethylthiazole kinase: AXE86_04945, AXE86_09555.
  Pyridoxal <=> Pyridoxal phosphate. ATP + Pyridoxal <=> ADP + Pyridoxal phosphate (R00174, EC 2.7.1.35). Catalysed by pyridoxine kinase: AXE86_00905.
  L-Methionine => S-Adenosyl-L-methionine. Orthophosphate + Diphosphate + S-Adenosyl-L-methionine <=> ATP + L-Methionine + H2O (R00177, EC 2.5.1.6). Catalysed by S-adenosylmethionine synthetase: AXE86_03140.
  Nicotinamide => Nicotinate. Nicotinamide + H2O <=> Nicotinate + Ammonia (R01268, EC 3.5.1.19). Catalysed by nicotinamidase/pyrazinamidase: AXE86_06235.
  Nicotinate => Nicotinate D-ribonucleotide. Nicotinate D-ribonucleotide + Diphosphate + ADP + Orthophosphate <=> Nicotinate + 5-Phospho-alpha-D-ribose 1-diphosphate + ATP + H2O + H+ (R01724, EC 6.3.4.21). Catalysed by nicotinate phosphoribosyltransferase: AXE86_00750.
  Cob(I)alamin => Cobamide coenzyme. ATP + Cob(I)alamin <=> Triphosphate + Cobamide coenzyme (R01492, EC 2.5.1.17). Catalysed by cob(I)alamin adenosyltransferase: AXE86_03200; cob(I)alamin adenosyltransferase: AXE86_11300, AXE86_11335.
  Pyridoxine <=> Pyridoxine phosphate. ATP + Pyridoxine <=> ADP + Pyridoxine phosphate (R01909, EC 2.7.1.35). Catalysed by pyridoxine kinase: AXE86_00905.
  L-Cysteine => [Enzyme]-S-sulfanylcysteine. [Enzyme]-cysteine + L-Cysteine <=> [Enzyme]-S-sulfanylcysteine + L-Alanine (R07460, EC 2.8.1.7). Catalysed by cysteine desulfurase: AXE86_02310.
  THF-polyglutamate <=> THF-polyglutamate. ATP + THF-polyglutamate(n) + L-Glutamate <=> ADP + Orthophosphate + THF-polyglutamate(n+1) (R04241, EC 6.3.2.17). Catalysed by dihydrofolate synthase / folylpolyglutamate synthase: AXE86_07750.

Other genes on the map:
  AXE86_01985: 7,8-dihydro-6-hydroxymethylpterin-pyrophosphokinase [K00950; EC 2.7.6.3]

Modules complete in this genome:
  Pyrimidine ribonucleotide biosynthesis, UMP => UDP/UTP,CDP/CTP (M00052)
  C1-unit interconversion, prokaryotes (M00140)
  Coenzyme A biosynthesis, pantothenate => CoA (M00120)
  Heme biosynthesis, archaea, siroheme => heme (M00847)
  Cobalamin biosynthesis, anaerobic, uroporphyrinogen III => sirohydrochlorin => cobyrinate a,c-diamide (M00924)
